One subsystem of AGORA2 Enterococcus faecalis Com7, a genome-scale metabolic model of Enterococcus faecalis Com7, version 2.01: 14 reactions and 7 genes.

- 2-methylbutanoyl-CoA(4-) + dihydrolipoamide <-> S-(2-Methylbutanoyl)-dihydrolipoamide + CoA in the cytosol. (S)-2-methylbutanoyl-CoA:enzyme N6-(dihydrolipoyl)lysine S-(2-methylbutanoyl)transferase (EC 2.3.1.168), encoded by WOI_RS11365.
- dihydrolipoamide + Isovaleryl-CoA <-> S-(2-Methylbutanoyl)-dihydrolipoamide + CoA in the cytosol. 3-methylbutanoyl-CoA:enzyme N6-(dihydrolipoyl)lysine (EC 2.3.1.168), encoded by WOI_RS11365.
- 2-Methyl-1-hydroxybutyl-TPP + lipoamide <-> S-(2-Methylbutanoyl)-dihydrolipoamide + Thiamine diphosphate in the cytosol. LPAMMBT2 (EC 1.2.4.4), encoded by WOI_RS11370 and WOI_RS11375.
- 3-methyl-2-oxobutanoate + H+ + Thiamine diphosphate -> 2-Methyl-1-hydroxypropyl-TPP + CO2 in the cytosol. Branched-chain alpha-keto acid dehydrogenase, E1 component, beta subunit (EC 1.2.4.4), encoded by WOI_RS11375 and WOI_RS11370.
- 2-Methyl-1-hydroxypropyl-TPP + lipoamide <-> S-(2-Methylpropanoyl)-dihydrolipoamide + Thiamine diphosphate in the cytosol. LPAMMPT (EC 1.2.4.4), encoded by WOI_RS11370 and WOI_RS11375.
- dihydrolipoamide + isobutyryl-CoA(4-) <-> S-(2-Methylpropanoyl)-dihydrolipoamide + CoA in the cytosol. 2-methylpropanoyl-coa[c]:enzyme N6-(dihydrolipoyl)lysine (EC 2.3.1.168), encoded by WOI_RS11365.
- 3-methyl-2-oxopentanoate + H+ + Thiamine diphosphate -> 2-Methyl-1-hydroxybutyl-TPP + CO2 in the cytosol. 3 methyl 2 oxopentanoate decarboxylase (EC 1.2.4.4), encoded by WOI_RS11370 and WOI_RS11375.
- 4-methyl-2-oxopentanoate + H+ + Thiamine diphosphate -> 3-Methyl-1-hydroxybutyl-TPP + CO2 in the cytosol. 4-methyl-2-oxopentanoate decarboxylase (EC 1.2.4.4), encoded by WOI_RS11375 and WOI_RS11370.
- 3-Methyl-1-hydroxybutyl-TPP + lipoamide <-> S-(3-Methylbutanoyl)-dihydrolipoamide + Thiamine diphosphate in the cytosol. LPAMMBT (EC 1.2.4.4), encoded by WOI_RS11370 and WOI_RS11375.
- H+ + Pyruvate + Thiamine diphosphate -> CO2 + Hydroxy ethyl Thiamin diphosphate in the cytosol. pyruvatethiamin diphosphate acetaldehydetransferase (EC 2.2.1.6), encoded by WOI_RS09245 or (WOI_RS09950 and WOI_RS09945).
- S-Acetyldihydrolipoamide + Thiamine diphosphate -> Hydroxy ethyl Thiamin diphosphate + lipoamide in the cytosol. Lipoamide synthase (EC 1.2.4.1), encoded by WOI_RS09945 and WOI_RS09950.
- 2-Oxoglutarate + L-isoleucine <-> 3-methyl-2-oxopentanoate + L-glutamate in the cytosol. Isoleucine Transaminase (EC 2.6.1.42), encoded by 1169306.3.1694_18.peg.
- 2-Oxoglutarate + L-leucine <-> 4-methyl-2-oxopentanoate + L-glutamate in the cytosol. Leucine Transaminase (EC 2.6.1.42, 2.6.1.6, 2.6.1.67), encoded by 1169306.3.1694_18.peg.
- 2-Oxoglutarate + L-valine <-> 3-methyl-2-oxobutanoate + L-glutamate in the cytosol. Valine Transaminase (EC 2.6.1.42, 2.6.1.6), encoded by 1169306.3.1694_18.peg.

Genes: WOI_RS11365, WOI_RS11375, WOI_RS11370, WOI_RS09245, WOI_RS09950, WOI_RS09945, 1169306.3.1694_18.peg

Subsystem: Valine, leucine, and isoleucine metabolism